One subsystem of . (ModelSEED/MicrobiomeNotebooks), a genome-scale metabolic model of Bifidobacterium pseudocatenulatum DSM 20438 = JCM 1200 = LMG 10505: 15 reactions and 13 genes.
The model file names no subsystems; reactions are grouped by the subsystem or pathway that their identifiers have in BiGG, VMH, KEGG or MetaCyc, so a group may be only a fragment of its pathway.

1. Nicotinamide amidohydrolase, EC 3.5.1.19, 3.5.1.4
   H2O + Nicotinamide -> NH3 + Niacin  (cytosol)
   Genes: HGADJN_04785

2. nicotinic acid mononucleotide pyrophosphorylase, EC 2.4.2.11, 6.3.4.21
   H2O + ATP + PRPP + Niacin -> ADP + Phosphate + PPi + H+ + Nicotinate ribonucleotide  (cytosol)
   Genes: HGADJN_01190

3. Nicotinate D-ribonucleotide phosphohydrolase, EC 3.1.3.5
   H2O + Nicotinate ribonucleotide -> Phosphate + Nicotinate D-ribonucleoside  (cytosol)
   Genes: HGADJN_03755 or HGADJN_07205

4. Nicotinamide-D-ribonucleotide amidohydrolase, EC 3.5.1.42
   H2O + Nicotinamide ribonucleotide <-> NH3 + Nicotinate ribonucleotide  (cytosol)
   Genes: HGADJN_06195

5. ATP:nicotinamide-nucleotide adenylyltransferase, EC 2.7.7.1, 2.7.7.18
   ATP + Nicotinate ribonucleotide <-> PPi + Deamido-NAD  (cytosol)
   Genes: HGADJN_05225 or HGADJN_05230

6. Deamido-NAD+:L-glutamine amido-ligase (AMP-forming), EC 6.3.5.1
   H2O + ATP + L-Glutamine + Deamido-NAD -> NAD + PPi + AMP + L-Glutamate + 2 H+  (cytosol)
   Genes: HGADJN_05760

7. deamido-NAD+:ammonia ligase (AMP-forming), EC 6.3.1.5, 6.3.5.1
   ATP + NH3 + Deamido-NAD -> NAD + PPi + AMP + 2 H+  (cytosol)
   Genes: HGADJN_05760

8. Nicotinate D-ribonucleotide:diphosphate phosphoribosyltransferase, EC 2.4.2.11
   PPi + Nicotinate ribonucleotide <-> PRPP + Niacin  (cytosol)
   Genes: HGADJN_01190

9. Nicotinate-nucleotide:pyrophosphate phosphoribosyltransferase (carboxylating), EC 2.4.2.19
   H+ + PRPP + Quinolinate -> CO2 + PPi + Nicotinate ribonucleotide  (cytosol)

10. NAD+ phosphohydrolase, EC 3.6.1.22, 3.6.1.9
   H2O + NAD -> AMP + 2 H+ + Nicotinamide ribonucleotide  (cytosol)
   Genes: HGADJN_07560

11. ATP:nicotinamide-nucleotide adenylyltransferase, EC 2.7.7.1, 2.7.7.18
   ATP + Nicotinamide ribonucleotide -> NAD + PPi  (cytosol)
   Genes: HGADJN_05225 or HGADJN_05230

12. NADPH:NAD+ oxidoreductase (B-specific), EC 1.6.1.1, 1.6.1.2, 1.6.1.3
   NAD + NADPH -> NADH + NADP  (cytosol)
   Genes: HGADJN_04250 and HGADJN_04260 and HGADJN_04255

13. ATP:NAD+ 2'-phosphotransferase, EC 2.7.1.23
   ATP + NAD <-> NADP + ADP + H+  (cytosol)
   Genes: HGADJN_05340

14. L-aspartate:NAD+ oxidoreductase (deaminating), EC 1.4.1.21
   NAD + L-Aspartate -> NADH + 2 H+ + Iminoaspartate  (cytosol)

15. glycerone phosphate:iminosuccinate alkyltransferase (cyclizing), EC 2.5.1.72
   Iminoaspartate + Glycerone-phosphate -> 2 H2O + Phosphate + Quinolinate  (cytosol)

Genes: HGADJN_03755, HGADJN_07205, HGADJN_05760, HGADJN_06195, HGADJN_04785, HGADJN_05225, HGADJN_05230, HGADJN_01190, HGADJN_07560, HGADJN_04250, HGADJN_04260, HGADJN_04255, HGADJN_05340

Subsystem: Nicotinate and nicotinamide metabolism